ecModel_batch (SysBioChalmers/EnzymeConstrained_humanModels): Transport reactions (part 14 of 15)
Organism: Homo sapiens
3306 reactions and 361 genes.

2980. Transport of 1-Eicosapentenoylglycerophosphocholine (Delta 5, 8, 11, 14, 17), Sn1-Lpc (20:5), Vescicular (PCHOLN205_HSt1e), EC 3.6.3.44, 3.6.3.1
   1-Eicosapentenoylglycerophosphocholine (Delta 5, 8, 11, 14, 17), Sn1-Lpc (20:5) [extracellular] → 1-Eicosapentenoylglycerophosphocholine (Delta 5, 8, 11, 14, 17), Sn1-Lpc (20:5) [cytosol]

2981. Transport of 1-Eicosapentenoylglycerophosphocholine (Delta 5, 8, 11, 14, 17), Sn1-Lpc (20:5) (arm) (arm_PCHOLN205_HSABCt)
   ATP + H2O + 1-Eicosapentenoylglycerophosphocholine (Delta 5, 8, 11, 14, 17), Sn1-Lpc (20:5) → pmet_PCHOLN205_HSABCt  (cytosol)
   Genes: ABCB4 or ATP8B1 or ATP8B2 or ABCA1 or ATP10A

2982. Transport of 1-Eicosapentenoylglycerophosphocholine (Delta 5, 8, 11, 14, 17), Sn1-Lpc (20:5) (No1) (PCHOLN205_HSABCtNo1)
   9.4162e-05 prot_P21439 [extracellular] + pmet_PCHOLN205_HSABCt [cytosol] → ADP [cytosol] + H+ [cytosol] + Pi [cytosol] + 1-Eicosapentenoylglycerophosphocholine (Delta 5, 8, 11, 14, 17), Sn1-Lpc (20:5) [extracellular]
   Genes: ABCB4

2983. Transport of 1-Eicosapentenoylglycerophosphocholine (Delta 5, 8, 11, 14, 17), Sn1-Lpc (20:5) (No2) (PCHOLN205_HSABCtNo2)
   2.1786e-06 prot_O43520 [extracellular] + pmet_PCHOLN205_HSABCt [cytosol] → ADP [cytosol] + H+ [cytosol] + Pi [cytosol] + 1-Eicosapentenoylglycerophosphocholine (Delta 5, 8, 11, 14, 17), Sn1-Lpc (20:5) [extracellular]
   Genes: ATP8B1

2984. Transport of 1-Eicosapentenoylglycerophosphocholine (Delta 5, 8, 11, 14, 17), Sn1-Lpc (20:5) (No3) (PCHOLN205_HSABCtNo3)
   2.1786e-06 prot_P98198 [extracellular] + pmet_PCHOLN205_HSABCt [cytosol] → ADP [cytosol] + H+ [cytosol] + Pi [cytosol] + 1-Eicosapentenoylglycerophosphocholine (Delta 5, 8, 11, 14, 17), Sn1-Lpc (20:5) [extracellular]
   Genes: ATP8B2

2985. Transport of 1-Eicosapentenoylglycerophosphocholine (Delta 5, 8, 11, 14, 17), Sn1-Lpc (20:5) (No4) (PCHOLN205_HSABCtNo4)
   9.4162e-05 prot_O95477 [extracellular] + pmet_PCHOLN205_HSABCt [cytosol] → ADP [cytosol] + H+ [cytosol] + Pi [cytosol] + 1-Eicosapentenoylglycerophosphocholine (Delta 5, 8, 11, 14, 17), Sn1-Lpc (20:5) [extracellular]
   Genes: ABCA1

2986. Transport of 1-Eicosapentenoylglycerophosphocholine (Delta 5, 8, 11, 14, 17), Sn1-Lpc (20:5) (No5) (PCHOLN205_HSABCtNo5)
   2.1786e-06 prot_O60312 [extracellular] + pmet_PCHOLN205_HSABCt [cytosol] → ADP [cytosol] + H+ [cytosol] + Pi [cytosol] + 1-Eicosapentenoylglycerophosphocholine (Delta 5, 8, 11, 14, 17), Sn1-Lpc (20:5) [extracellular]
   Genes: ATP10A

2987. Transport of 1-Docosatetraenoylglycerophosphocholine (Delta 7, 10, 13, 16), Sn1-Lpc (22:4), Vescicular (PCHOLN224_HSt1e), EC 3.6.3.44, 3.6.3.1
   1-Docosatetraenoylglycerophosphocholine (Delta 7, 10, 13, 16), Sn1-Lpc (22:4) [extracellular] → 1-Docosatetraenoylglycerophosphocholine (Delta 7, 10, 13, 16), Sn1-Lpc (22:4) [cytosol]

2988. Transport of 1-Docosatetraenoylglycerophosphocholine (Delta 7, 10, 13, 16), Sn1-Lpc (22:4) (arm) (arm_PCHOLN224_HSABCt)
   ATP + H2O + 1-Docosatetraenoylglycerophosphocholine (Delta 7, 10, 13, 16), Sn1-Lpc (22:4) → pmet_PCHOLN224_HSABCt  (cytosol)
   Genes: ABCB4 or ATP8B1 or ATP8B2 or ABCA1 or ATP10A

2989. Transport of 1-Docosatetraenoylglycerophosphocholine (Delta 7, 10, 13, 16), Sn1-Lpc (22:4) (No1) (PCHOLN224_HSABCtNo1)
   9.4162e-05 prot_P21439 [extracellular] + pmet_PCHOLN224_HSABCt [cytosol] → ADP [cytosol] + H+ [cytosol] + Pi [cytosol] + 1-Docosatetraenoylglycerophosphocholine (Delta 7, 10, 13, 16), Sn1-Lpc (22:4) [extracellular]
   Genes: ABCB4

2990. Transport of 1-Docosatetraenoylglycerophosphocholine (Delta 7, 10, 13, 16), Sn1-Lpc (22:4) (No2) (PCHOLN224_HSABCtNo2)
   2.1786e-06 prot_O43520 [extracellular] + pmet_PCHOLN224_HSABCt [cytosol] → ADP [cytosol] + H+ [cytosol] + Pi [cytosol] + 1-Docosatetraenoylglycerophosphocholine (Delta 7, 10, 13, 16), Sn1-Lpc (22:4) [extracellular]
   Genes: ATP8B1

2991. Transport of 1-Docosatetraenoylglycerophosphocholine (Delta 7, 10, 13, 16), Sn1-Lpc (22:4) (No3) (PCHOLN224_HSABCtNo3)
   2.1786e-06 prot_P98198 [extracellular] + pmet_PCHOLN224_HSABCt [cytosol] → ADP [cytosol] + H+ [cytosol] + Pi [cytosol] + 1-Docosatetraenoylglycerophosphocholine (Delta 7, 10, 13, 16), Sn1-Lpc (22:4) [extracellular]
   Genes: ATP8B2

2992. Transport of 1-Docosatetraenoylglycerophosphocholine (Delta 7, 10, 13, 16), Sn1-Lpc (22:4) (No4) (PCHOLN224_HSABCtNo4)
   9.4162e-05 prot_O95477 [extracellular] + pmet_PCHOLN224_HSABCt [cytosol] → ADP [cytosol] + H+ [cytosol] + Pi [cytosol] + 1-Docosatetraenoylglycerophosphocholine (Delta 7, 10, 13, 16), Sn1-Lpc (22:4) [extracellular]
   Genes: ABCA1

2993. Transport of 1-Docosatetraenoylglycerophosphocholine (Delta 7, 10, 13, 16), Sn1-Lpc (22:4) (No5) (PCHOLN224_HSABCtNo5)
   2.1786e-06 prot_O60312 [extracellular] + pmet_PCHOLN224_HSABCt [cytosol] → ADP [cytosol] + H+ [cytosol] + Pi [cytosol] + 1-Docosatetraenoylglycerophosphocholine (Delta 7, 10, 13, 16), Sn1-Lpc (22:4) [extracellular]
   Genes: ATP10A

2994. Transport of 1-Docosapentenoylglycerophosphocholine (Delta 7, 10, 13, 16, 19), Sn1-Lpc (22:5)-W3, Vescicular (PCHOLN225_HSt1e), EC 3.6.3.44, 3.6.3.1
   1-Docosapentenoylglycerophosphocholine (Delta 7, 10, 13, 16, 19), Sn1-Lpc (22:5)-W3 [extracellular] → 1-Docosapentenoylglycerophosphocholine (Delta 7, 10, 13, 16, 19), Sn1-Lpc (22:5)-W3 [cytosol]

2995. Transport of 1-Docosapentenoylglycerophosphocholine (Delta 7, 10, 13, 16, 19), Sn1-Lpc (22:5)-W3 (arm) (arm_PCHOLN225_HSABCt)
   ATP + H2O + 1-Docosapentenoylglycerophosphocholine (Delta 7, 10, 13, 16, 19), Sn1-Lpc (22:5)-W3 → pmet_PCHOLN225_HSABCt  (cytosol)
   Genes: ABCB4 or ATP8B1 or ATP8B2 or ABCA1 or ATP10A

2996. Transport of 1-Docosapentenoylglycerophosphocholine (Delta 7, 10, 13, 16, 19), Sn1-Lpc (22:5)-W3 (No1) (PCHOLN225_HSABCtNo1)
   9.4162e-05 prot_P21439 [extracellular] + pmet_PCHOLN225_HSABCt [cytosol] → ADP [cytosol] + H+ [cytosol] + Pi [cytosol] + 1-Docosapentenoylglycerophosphocholine (Delta 7, 10, 13, 16, 19), Sn1-Lpc (22:5)-W3 [extracellular]
   Genes: ABCB4

2997. Transport of 1-Docosapentenoylglycerophosphocholine (Delta 7, 10, 13, 16, 19), Sn1-Lpc (22:5)-W3 (No2) (PCHOLN225_HSABCtNo2)
   2.1786e-06 prot_O43520 [extracellular] + pmet_PCHOLN225_HSABCt [cytosol] → ADP [cytosol] + H+ [cytosol] + Pi [cytosol] + 1-Docosapentenoylglycerophosphocholine (Delta 7, 10, 13, 16, 19), Sn1-Lpc (22:5)-W3 [extracellular]
   Genes: ATP8B1

2998. Transport of 1-Docosapentenoylglycerophosphocholine (Delta 7, 10, 13, 16, 19), Sn1-Lpc (22:5)-W3 (No3) (PCHOLN225_HSABCtNo3)
   2.1786e-06 prot_P98198 [extracellular] + pmet_PCHOLN225_HSABCt [cytosol] → ADP [cytosol] + H+ [cytosol] + Pi [cytosol] + 1-Docosapentenoylglycerophosphocholine (Delta 7, 10, 13, 16, 19), Sn1-Lpc (22:5)-W3 [extracellular]
   Genes: ATP8B2

2999. Transport of 1-Docosapentenoylglycerophosphocholine (Delta 7, 10, 13, 16, 19), Sn1-Lpc (22:5)-W3 (No4) (PCHOLN225_HSABCtNo4)
   9.4162e-05 prot_O95477 [extracellular] + pmet_PCHOLN225_HSABCt [cytosol] → ADP [cytosol] + H+ [cytosol] + Pi [cytosol] + 1-Docosapentenoylglycerophosphocholine (Delta 7, 10, 13, 16, 19), Sn1-Lpc (22:5)-W3 [extracellular]
   Genes: ABCA1

3000. Transport of 1-Docosapentenoylglycerophosphocholine (Delta 7, 10, 13, 16, 19), Sn1-Lpc (22:5)-W3 (No5) (PCHOLN225_HSABCtNo5)
   2.1786e-06 prot_O60312 [extracellular] + pmet_PCHOLN225_HSABCt [cytosol] → ADP [cytosol] + H+ [cytosol] + Pi [cytosol] + 1-Docosapentenoylglycerophosphocholine (Delta 7, 10, 13, 16, 19), Sn1-Lpc (22:5)-W3 [extracellular]
   Genes: ATP10A

3001. Transport of 1-Docosapentenoylglycerophosphocholine (Delta 4, 7, 10, 13, 16), Sn1-Lpc (22:5)-W6, Vescicular (PCHOLN2254_HSt1e), EC 3.6.3.44, 3.6.3.1
   1-Docosapentenoylglycerophosphocholine (Delta 4, 7, 10, 13, 16), Sn1-Lpc (22:5)-W6 [extracellular] → 1-Docosapentenoylglycerophosphocholine (Delta 4, 7, 10, 13, 16), Sn1-Lpc (22:5)-W6 [cytosol]

3002. Transport of 1-Docosapentenoylglycerophosphocholine (Delta 4, 7, 10, 13, 16), Sn1-Lpc (22:5)-W6 (arm) (arm_PCHOLN2254_HSABCt)
   ATP + H2O + 1-Docosapentenoylglycerophosphocholine (Delta 4, 7, 10, 13, 16), Sn1-Lpc (22:5)-W6 → pmet_PCHOLN2254_HSABCt  (cytosol)
   Genes: ABCB4 or ATP8B1 or ATP8B2 or ABCA1 or ATP10A

3003. Transport of 1-Docosapentenoylglycerophosphocholine (Delta 4, 7, 10, 13, 16), Sn1-Lpc (22:5)-W6 (No1) (PCHOLN2254_HSABCtNo1)
   9.4162e-05 prot_P21439 [extracellular] + pmet_PCHOLN2254_HSABCt [cytosol] → ADP [cytosol] + H+ [cytosol] + Pi [cytosol] + 1-Docosapentenoylglycerophosphocholine (Delta 4, 7, 10, 13, 16), Sn1-Lpc (22:5)-W6 [extracellular]
   Genes: ABCB4

3004. Transport of 1-Docosapentenoylglycerophosphocholine (Delta 4, 7, 10, 13, 16), Sn1-Lpc (22:5)-W6 (No2) (PCHOLN2254_HSABCtNo2)
   2.1786e-06 prot_O43520 [extracellular] + pmet_PCHOLN2254_HSABCt [cytosol] → ADP [cytosol] + H+ [cytosol] + Pi [cytosol] + 1-Docosapentenoylglycerophosphocholine (Delta 4, 7, 10, 13, 16), Sn1-Lpc (22:5)-W6 [extracellular]
   Genes: ATP8B1

3005. Transport of 1-Docosapentenoylglycerophosphocholine (Delta 4, 7, 10, 13, 16), Sn1-Lpc (22:5)-W6 (No3) (PCHOLN2254_HSABCtNo3)
   2.1786e-06 prot_P98198 [extracellular] + pmet_PCHOLN2254_HSABCt [cytosol] → ADP [cytosol] + H+ [cytosol] + Pi [cytosol] + 1-Docosapentenoylglycerophosphocholine (Delta 4, 7, 10, 13, 16), Sn1-Lpc (22:5)-W6 [extracellular]
   Genes: ATP8B2

3006. Transport of 1-Docosapentenoylglycerophosphocholine (Delta 4, 7, 10, 13, 16), Sn1-Lpc (22:5)-W6 (No4) (PCHOLN2254_HSABCtNo4)
   9.4162e-05 prot_O95477 [extracellular] + pmet_PCHOLN2254_HSABCt [cytosol] → ADP [cytosol] + H+ [cytosol] + Pi [cytosol] + 1-Docosapentenoylglycerophosphocholine (Delta 4, 7, 10, 13, 16), Sn1-Lpc (22:5)-W6 [extracellular]
   Genes: ABCA1

3007. Transport of 1-Docosapentenoylglycerophosphocholine (Delta 4, 7, 10, 13, 16), Sn1-Lpc (22:5)-W6 (No5) (PCHOLN2254_HSABCtNo5)
   2.1786e-06 prot_O60312 [extracellular] + pmet_PCHOLN2254_HSABCt [cytosol] → ADP [cytosol] + H+ [cytosol] + Pi [cytosol] + 1-Docosapentenoylglycerophosphocholine (Delta 4, 7, 10, 13, 16), Sn1-Lpc (22:5)-W6 [extracellular]
   Genes: ATP10A

3008. Transport of 1-Docosahexenoylglycerophosphocholine (Delta 4, 7, 10, 13, 16, 19), Sn1-Lpc (22:6), Vescicular (PCHLN225_HSt1e), EC 3.6.3.44, 3.6.3.1
   1-Docosahexenoylglycerophosphocholine (Delta 4, 7, 10, 13, 16, 19), Sn1-Lpc (22:6) [extracellular] → 1-Docosahexenoylglycerophosphocholine (Delta 4, 7, 10, 13, 16, 19), Sn1-Lpc (22:6) [cytosol]

3009. Transport of 1-Docosahexenoylglycerophosphocholine (Delta 4, 7, 10, 13, 16, 19), Sn1-Lpc (22:6) (arm) (arm_PCHLN225_HSABCt)
   ATP + H2O + 1-Docosahexenoylglycerophosphocholine (Delta 4, 7, 10, 13, 16, 19), Sn1-Lpc (22:6) → pmet_PCHLN225_HSABCt  (cytosol)
   Genes: ABCB4 or ATP8B1 or ATP8B2 or ABCA1 or ATP10A

3010. Transport of 1-Docosahexenoylglycerophosphocholine (Delta 4, 7, 10, 13, 16, 19), Sn1-Lpc (22:6) (No1) (PCHLN225_HSABCtNo1)
   9.4162e-05 prot_P21439 [extracellular] + pmet_PCHLN225_HSABCt [cytosol] → ADP [cytosol] + H+ [cytosol] + Pi [cytosol] + 1-Docosahexenoylglycerophosphocholine (Delta 4, 7, 10, 13, 16, 19), Sn1-Lpc (22:6) [extracellular]
   Genes: ABCB4

3011. Transport of 1-Docosahexenoylglycerophosphocholine (Delta 4, 7, 10, 13, 16, 19), Sn1-Lpc (22:6) (No2) (PCHLN225_HSABCtNo2)
   2.1786e-06 prot_O43520 [extracellular] + pmet_PCHLN225_HSABCt [cytosol] → ADP [cytosol] + H+ [cytosol] + Pi [cytosol] + 1-Docosahexenoylglycerophosphocholine (Delta 4, 7, 10, 13, 16, 19), Sn1-Lpc (22:6) [extracellular]
   Genes: ATP8B1

3012. Transport of 1-Docosahexenoylglycerophosphocholine (Delta 4, 7, 10, 13, 16, 19), Sn1-Lpc (22:6) (No3) (PCHLN225_HSABCtNo3)
   2.1786e-06 prot_P98198 [extracellular] + pmet_PCHLN225_HSABCt [cytosol] → ADP [cytosol] + H+ [cytosol] + Pi [cytosol] + 1-Docosahexenoylglycerophosphocholine (Delta 4, 7, 10, 13, 16, 19), Sn1-Lpc (22:6) [extracellular]
   Genes: ATP8B2

3013. Transport of 1-Docosahexenoylglycerophosphocholine (Delta 4, 7, 10, 13, 16, 19), Sn1-Lpc (22:6) (No4) (PCHLN225_HSABCtNo4)
   9.4162e-05 prot_O95477 [extracellular] + pmet_PCHLN225_HSABCt [cytosol] → ADP [cytosol] + H+ [cytosol] + Pi [cytosol] + 1-Docosahexenoylglycerophosphocholine (Delta 4, 7, 10, 13, 16, 19), Sn1-Lpc (22:6) [extracellular]
   Genes: ABCA1

3014. Transport of 1-Docosahexenoylglycerophosphocholine (Delta 4, 7, 10, 13, 16, 19), Sn1-Lpc (22:6) (No5) (PCHLN225_HSABCtNo5)
   2.1786e-06 prot_O60312 [extracellular] + pmet_PCHLN225_HSABCt [cytosol] → ADP [cytosol] + H+ [cytosol] + Pi [cytosol] + 1-Docosahexenoylglycerophosphocholine (Delta 4, 7, 10, 13, 16, 19), Sn1-Lpc (22:6) [extracellular]
   Genes: ATP10A

3015. Transport of 1-Lignocericylglycerophosphocholine (24:0), Lysopc A C24, Vescicular (PCHOLN264_HSt1e), EC 3.6.3.44, 3.6.3.1
   1-Lignocericylglycerophosphocholine (24:0), Lysopc A C24 [extracellular] → 1-Lignocericylglycerophosphocholine (24:0), Lysopc A C24 [cytosol]

3016. Transport of 1-Lignocericylglycerophosphocholine (24:0), Lysopc A C24 (arm) (arm_PCHOLN264_HSABCt)
   ATP + H2O + 1-Lignocericylglycerophosphocholine (24:0), Lysopc A C24 → pmet_PCHOLN264_HSABCt  (cytosol)
   Genes: ABCB4 or ATP8B1 or ATP8B2 or ABCA1 or ATP10A

3017. Transport of 1-Lignocericylglycerophosphocholine (24:0), Lysopc A C24 (No1) (PCHOLN264_HSABCtNo1)
   9.4162e-05 prot_P21439 [extracellular] + pmet_PCHOLN264_HSABCt [cytosol] → ADP [cytosol] + H+ [cytosol] + Pi [cytosol] + 1-Lignocericylglycerophosphocholine (24:0), Lysopc A C24 [extracellular]
   Genes: ABCB4

3018. Transport of 1-Lignocericylglycerophosphocholine (24:0), Lysopc A C24 (No2) (PCHOLN264_HSABCtNo2)
   2.1786e-06 prot_O43520 [extracellular] + pmet_PCHOLN264_HSABCt [cytosol] → ADP [cytosol] + H+ [cytosol] + Pi [cytosol] + 1-Lignocericylglycerophosphocholine (24:0), Lysopc A C24 [extracellular]
   Genes: ATP8B1

3019. Transport of 1-Lignocericylglycerophosphocholine (24:0), Lysopc A C24 (No3) (PCHOLN264_HSABCtNo3)
   2.1786e-06 prot_P98198 [extracellular] + pmet_PCHOLN264_HSABCt [cytosol] → ADP [cytosol] + H+ [cytosol] + Pi [cytosol] + 1-Lignocericylglycerophosphocholine (24:0), Lysopc A C24 [extracellular]
   Genes: ATP8B2

3020. Transport of 1-Lignocericylglycerophosphocholine (24:0), Lysopc A C24 (No4) (PCHOLN264_HSABCtNo4)
   9.4162e-05 prot_O95477 [extracellular] + pmet_PCHOLN264_HSABCt [cytosol] → ADP [cytosol] + H+ [cytosol] + Pi [cytosol] + 1-Lignocericylglycerophosphocholine (24:0), Lysopc A C24 [extracellular]
   Genes: ABCA1

3021. Transport of 1-Lignocericylglycerophosphocholine (24:0), Lysopc A C24 (No5) (PCHOLN264_HSABCtNo5)
   2.1786e-06 prot_O60312 [extracellular] + pmet_PCHOLN264_HSABCt [cytosol] → ADP [cytosol] + H+ [cytosol] + Pi [cytosol] + 1-Lignocericylglycerophosphocholine (24:0), Lysopc A C24 [extracellular]
   Genes: ATP10A

3022. Transport of 1-Oleoylglycerophosphocholine (Delta 9), Vescicular (PCHOLOLE_HSt1e), EC 3.6.3.44, 3.6.3.1
   1-Oleoylglycerophosphocholine (Delta 9) [extracellular] → 1-Oleoylglycerophosphocholine (Delta 9) [cytosol]

3023. Transport of 1-Oleoylglycerophosphocholine (Delta 9) (arm) (arm_PCHOLOLE_HSABCt)
   ATP + H2O + 1-Oleoylglycerophosphocholine (Delta 9) → pmet_PCHOLOLE_HSABCt  (cytosol)
   Genes: ABCB4 or ATP8B1 or ATP8B2 or ABCA1 or ATP10A

3024. Transport of 1-Oleoylglycerophosphocholine (Delta 9) (No1) (PCHOLOLE_HSABCtNo1)
   9.4162e-05 prot_P21439 [extracellular] + pmet_PCHOLOLE_HSABCt [cytosol] → ADP [cytosol] + H+ [cytosol] + Pi [cytosol] + 1-Oleoylglycerophosphocholine (Delta 9) [extracellular]
   Genes: ABCB4

3025. Transport of 1-Oleoylglycerophosphocholine (Delta 9) (No2) (PCHOLOLE_HSABCtNo2)
   2.1786e-06 prot_O43520 [extracellular] + pmet_PCHOLOLE_HSABCt [cytosol] → ADP [cytosol] + H+ [cytosol] + Pi [cytosol] + 1-Oleoylglycerophosphocholine (Delta 9) [extracellular]
   Genes: ATP8B1

3026. Transport of 1-Oleoylglycerophosphocholine (Delta 9) (No3) (PCHOLOLE_HSABCtNo3)
   2.1786e-06 prot_P98198 [extracellular] + pmet_PCHOLOLE_HSABCt [cytosol] → ADP [cytosol] + H+ [cytosol] + Pi [cytosol] + 1-Oleoylglycerophosphocholine (Delta 9) [extracellular]
   Genes: ATP8B2

3027. Transport of 1-Oleoylglycerophosphocholine (Delta 9) (No4) (PCHOLOLE_HSABCtNo4)
   9.4162e-05 prot_O95477 [extracellular] + pmet_PCHOLOLE_HSABCt [cytosol] → ADP [cytosol] + H+ [cytosol] + Pi [cytosol] + 1-Oleoylglycerophosphocholine (Delta 9) [extracellular]
   Genes: ABCA1

3028. Transport of 1-Oleoylglycerophosphocholine (Delta 9) (No5) (PCHOLOLE_HSABCtNo5)
   2.1786e-06 prot_O60312 [extracellular] + pmet_PCHOLOLE_HSABCt [cytosol] → ADP [cytosol] + H+ [cytosol] + Pi [cytosol] + 1-Oleoylglycerophosphocholine (Delta 9) [extracellular]
   Genes: ATP10A

3029. Transport of 1-Palmitoylglycerophosphocholine, Vescicular (PEPALM_HSt1e), EC 3.6.3.44, 3.6.3.1
   1-Palmitoylglycerophosphocholine [extracellular] → 1-Palmitoylglycerophosphocholine [cytosol]

3030. Transport of 1-Palmitoylglycerophosphocholine (arm) (arm_PEPALM_HSASBCt)
   ATP + H2O + 1-Palmitoylglycerophosphocholine → pmet_PEPALM_HSASBCt  (cytosol)
   Genes: ABCB4 or ATP8B1 or ATP8B2 or ABCA1 or ATP10A

3031. Transport of 1-Palmitoylglycerophosphocholine (No1) (PEPALM_HSASBCtNo1)
   9.4162e-05 prot_P21439 [extracellular] + pmet_PEPALM_HSASBCt [cytosol] → ADP [cytosol] + H+ [cytosol] + Pi [cytosol] + 1-Palmitoylglycerophosphocholine [extracellular]
   Genes: ABCB4

3032. Transport of 1-Palmitoylglycerophosphocholine (No2) (PEPALM_HSASBCtNo2)
   2.1786e-06 prot_O43520 [extracellular] + pmet_PEPALM_HSASBCt [cytosol] → ADP [cytosol] + H+ [cytosol] + Pi [cytosol] + 1-Palmitoylglycerophosphocholine [extracellular]
   Genes: ATP8B1

3033. Transport of 1-Palmitoylglycerophosphocholine (No3) (PEPALM_HSASBCtNo3)
   2.1786e-06 prot_P98198 [extracellular] + pmet_PEPALM_HSASBCt [cytosol] → ADP [cytosol] + H+ [cytosol] + Pi [cytosol] + 1-Palmitoylglycerophosphocholine [extracellular]
   Genes: ATP8B2

3034. Transport of 1-Palmitoylglycerophosphocholine (No4) (PEPALM_HSASBCtNo4)
   9.4162e-05 prot_O95477 [extracellular] + pmet_PEPALM_HSASBCt [cytosol] → ADP [cytosol] + H+ [cytosol] + Pi [cytosol] + 1-Palmitoylglycerophosphocholine [extracellular]
   Genes: ABCA1

3035. Transport of 1-Palmitoylglycerophosphocholine (No5) (PEPALM_HSASBCtNo5)
   2.1786e-06 prot_O60312 [extracellular] + pmet_PEPALM_HSASBCt [cytosol] → ADP [cytosol] + H+ [cytosol] + Pi [cytosol] + 1-Palmitoylglycerophosphocholine [extracellular]
   Genes: ATP10A

3036. Transport of 1-Palmitoleoylglycerophosphocholine (Delta 9), Vescicular (PCHOLPALME-HSt1e), EC 3.6.3.44, 3.6.3.1
   1-Palmitoleoylglycerophosphocholine (Delta 9) [extracellular] → 1-Palmitoleoylglycerophosphocholine (Delta 9) [cytosol]

3037. Transport of 1-Palmitoleoylglycerophosphocholine (Delta 9) (arm) (arm_PCHOLPALME-HSABCt)
   ATP + H2O + 1-Palmitoleoylglycerophosphocholine (Delta 9) → pmet_PCHOLPALME-HSABCt  (cytosol)
   Genes: ABCB4 or ATP8B1 or ATP8B2 or ABCA1 or ATP10A

3038. Transport of 1-Palmitoleoylglycerophosphocholine (Delta 9) (No1) (PCHOLPALME-HSABCtNo1)
   9.4162e-05 prot_P21439 [extracellular] + pmet_PCHOLPALME-HSABCt [cytosol] → ADP [cytosol] + H+ [cytosol] + Pi [cytosol] + 1-Palmitoleoylglycerophosphocholine (Delta 9) [extracellular]
   Genes: ABCB4

3039. Transport of 1-Palmitoleoylglycerophosphocholine (Delta 9) (No2) (PCHOLPALME-HSABCtNo2)
   2.1786e-06 prot_O43520 [extracellular] + pmet_PCHOLPALME-HSABCt [cytosol] → ADP [cytosol] + H+ [cytosol] + Pi [cytosol] + 1-Palmitoleoylglycerophosphocholine (Delta 9) [extracellular]
   Genes: ATP8B1

3040. Transport of 1-Palmitoleoylglycerophosphocholine (Delta 9) (No3) (PCHOLPALME-HSABCtNo3)
   2.1786e-06 prot_P98198 [extracellular] + pmet_PCHOLPALME-HSABCt [cytosol] → ADP [cytosol] + H+ [cytosol] + Pi [cytosol] + 1-Palmitoleoylglycerophosphocholine (Delta 9) [extracellular]
   Genes: ATP8B2

3041. Transport of 1-Palmitoleoylglycerophosphocholine (Delta 9) (No4) (PCHOLPALME-HSABCtNo4)
   9.4162e-05 prot_O95477 [extracellular] + pmet_PCHOLPALME-HSABCt [cytosol] → ADP [cytosol] + H+ [cytosol] + Pi [cytosol] + 1-Palmitoleoylglycerophosphocholine (Delta 9) [extracellular]
   Genes: ABCA1

3042. Transport of 1-Palmitoleoylglycerophosphocholine (Delta 9) (No5) (PCHOLPALME-HSABCtNo5)
   2.1786e-06 prot_O60312 [extracellular] + pmet_PCHOLPALME-HSABCt [cytosol] → ADP [cytosol] + H+ [cytosol] + Pi [cytosol] + 1-Palmitoleoylglycerophosphocholine (Delta 9) [extracellular]
   Genes: ATP10A

3043. Transport of 1-Stearoylglycerophosphocholine, Vescicular (PCHOLSTE_HSt1e), EC 3.6.3.44, 3.6.3.1
   1-Stearoylglycerophosphocholine [extracellular] → 1-Stearoylglycerophosphocholine [cytosol]

3044. Transport of 1-Stearoylglycerophosphocholine (arm) (arm_PCHOLSTE_HSABCt)
   ATP + H2O + 1-Stearoylglycerophosphocholine → pmet_PCHOLSTE_HSABCt  (cytosol)
   Genes: ABCB4 or ATP8B1 or ATP8B2 or ABCA1 or ATP10A

3045. Transport of 1-Stearoylglycerophosphocholine (No1) (PCHOLSTE_HSABCtNo1)
   9.4162e-05 prot_P21439 [extracellular] + pmet_PCHOLSTE_HSABCt [cytosol] → ADP [cytosol] + H+ [cytosol] + Pi [cytosol] + 1-Stearoylglycerophosphocholine [extracellular]
   Genes: ABCB4

3046. Transport of 1-Stearoylglycerophosphocholine (No2) (PCHOLSTE_HSABCtNo2)
   2.1786e-06 prot_O43520 [extracellular] + pmet_PCHOLSTE_HSABCt [cytosol] → ADP [cytosol] + H+ [cytosol] + Pi [cytosol] + 1-Stearoylglycerophosphocholine [extracellular]
   Genes: ATP8B1

3047. Transport of 1-Stearoylglycerophosphocholine (No3) (PCHOLSTE_HSABCtNo3)
   2.1786e-06 prot_P98198 [extracellular] + pmet_PCHOLSTE_HSABCt [cytosol] → ADP [cytosol] + H+ [cytosol] + Pi [cytosol] + 1-Stearoylglycerophosphocholine [extracellular]
   Genes: ATP8B2

3048. Transport of 1-Stearoylglycerophosphocholine (No4) (PCHOLSTE_HSABCtNo4)
   9.4162e-05 prot_O95477 [extracellular] + pmet_PCHOLSTE_HSABCt [cytosol] → ADP [cytosol] + H+ [cytosol] + Pi [cytosol] + 1-Stearoylglycerophosphocholine [extracellular]
   Genes: ABCA1

3049. Transport of 1-Stearoylglycerophosphocholine (No5) (PCHOLSTE_HSABCtNo5)
   2.1786e-06 prot_O60312 [extracellular] + pmet_PCHOLSTE_HSABCt [cytosol] → ADP [cytosol] + H+ [cytosol] + Pi [cytosol] + 1-Stearoylglycerophosphocholine [extracellular]
   Genes: ATP10A

3050. Transport of 1-Didecanoylglycerophosphoethanolamine (C12:0 Pe), Vescicular (PE12_HSt1e), EC 3.6.3.44, 3.6.3.1
   1-Didecanoylglycerophosphoethanolamine (C12:0 Pe) [extracellular] → 1-Didecanoylglycerophosphoethanolamine (C12:0 Pe) [cytosol]

3051. Transport of 1-Didecanoylglycerophosphoethanolamine (C12:0 Pe) (arm) (arm_PE12_HSABCt)
   ATP + H2O + 1-Didecanoylglycerophosphoethanolamine (C12:0 Pe) → pmet_PE12_HSABCt  (cytosol)
   Genes: ATP11A or ATP11C

3052. Transport of 1-Didecanoylglycerophosphoethanolamine (C12:0 Pe) (No1) (PE12_HSABCtNo1)
   pmet_PE12_HSABCt [cytosol] + 2.1786e-06 prot_P98196 [extracellular] → ADP [cytosol] + H+ [cytosol] + Pi [cytosol] + 1-Didecanoylglycerophosphoethanolamine (C12:0 Pe) [extracellular]
   Genes: ATP11A

3053. Transport of 1-Didecanoylglycerophosphoethanolamine (C12:0 Pe) (No2) (PE12_HSABCtNo2)
   pmet_PE12_HSABCt [cytosol] + 2.1786e-06 prot_Q8NB49 [extracellular] → ADP [cytosol] + H+ [cytosol] + Pi [cytosol] + 1-Didecanoylglycerophosphoethanolamine (C12:0 Pe) [extracellular]
   Genes: ATP11C

3054. Transport of 1-Tridecanoylglycerophosphoethanolamine (C13:0 Pe), Vescicular (Pe13_HSt1e), EC 3.6.3.44, 3.6.3.1
   1-Tridecanoylglycerophosphoethanolamine (C13:0 Pe) [extracellular] → 1-Tridecanoylglycerophosphoethanolamine (C13:0 Pe) [cytosol]

3055. Transport of 1-Tridecanoylglycerophosphoethanolamine (C13:0 Pe) (arm) (arm_Pe13_HSABCt)
   ATP + H2O + 1-Tridecanoylglycerophosphoethanolamine (C13:0 Pe) → pmet_Pe13_HSABCt  (cytosol)
   Genes: ATP11A or ATP11C

3056. Transport of 1-Tridecanoylglycerophosphoethanolamine (C13:0 Pe) (No1) (Pe13_HSABCtNo1)
   2.1786e-06 prot_P98196 [extracellular] + pmet_Pe13_HSABCt [cytosol] → ADP [cytosol] + H+ [cytosol] + Pi [cytosol] + 1-Tridecanoylglycerophosphoethanolamine (C13:0 Pe) [extracellular]
   Genes: ATP11A

3057. Transport of 1-Tridecanoylglycerophosphoethanolamine (C13:0 Pe) (No2) (Pe13_HSABCtNo2)
   2.1786e-06 prot_Q8NB49 [extracellular] + pmet_Pe13_HSABCt [cytosol] → ADP [cytosol] + H+ [cytosol] + Pi [cytosol] + 1-Tridecanoylglycerophosphoethanolamine (C13:0 Pe) [extracellular]
   Genes: ATP11C

3058. Transport of 1-Myristoylglycerophosphoethanolamine (C14:0 Pe), Vescicular (PE14_HSt1e), EC 3.6.3.44, 3.6.3.1
   1-Myristoylglycerophosphoethanolamine (C14:0 Pe) [extracellular] → 1-Myristoylglycerophosphoethanolamine (C14:0 Pe) [cytosol]

3059. Transport of 1-Myristoylglycerophosphoethanolamine (C14:0 Pe) (arm) (arm_PE14_HSABCt)
   ATP + H2O + 1-Myristoylglycerophosphoethanolamine (C14:0 Pe) → pmet_PE14_HSABCt  (cytosol)
   Genes: ATP11A or ATP11C

3060. Transport of 1-Myristoylglycerophosphoethanolamine (C14:0 Pe) (No1) (PE14_HSABCtNo1)
   2.1786e-06 prot_P98196 [extracellular] + pmet_PE14_HSABCt [cytosol] → ADP [cytosol] + H+ [cytosol] + Pi [cytosol] + 1-Myristoylglycerophosphoethanolamine (C14:0 Pe) [extracellular]
   Genes: ATP11A

3061. Transport of 1-Myristoylglycerophosphoethanolamine (C14:0 Pe) (No2) (PE14_HSABCtNo2)
   2.1786e-06 prot_Q8NB49 [extracellular] + pmet_PE14_HSABCt [cytosol] → ADP [cytosol] + H+ [cytosol] + Pi [cytosol] + 1-Myristoylglycerophosphoethanolamine (C14:0 Pe) [extracellular]
   Genes: ATP11C

3062. Transport of 1-Pentadecanoylglycerophosphoethanolamine (C15:0 Pe), Vescicular (PE15_HSt1e), EC 3.6.3.44, 3.6.3.1
   1-Pentadecanoylglycerophosphoethanolamine (C15:0 Pe) [extracellular] → 1-Pentadecanoylglycerophosphoethanolamine (C15:0 Pe) [cytosol]

3063. Transport of 1-Pentadecanoylglycerophosphoethanolamine (C15:0 Pe) (arm) (arm_PE15_HSABCt)
   ATP + H2O + 1-Pentadecanoylglycerophosphoethanolamine (C15:0 Pe) → pmet_PE15_HSABCt  (cytosol)
   Genes: ATP11A or ATP11C

3064. Transport of 1-Pentadecanoylglycerophosphoethanolamine (C15:0 Pe) (No1) (PE15_HSABCtNo1)
   2.1786e-06 prot_P98196 [extracellular] + pmet_PE15_HSABCt [cytosol] → ADP [cytosol] + H+ [cytosol] + Pi [cytosol] + 1-Pentadecanoylglycerophosphoethanolamine (C15:0 Pe) [extracellular]
   Genes: ATP11A

3065. Transport of 1-Pentadecanoylglycerophosphoethanolamine (C15:0 Pe) (No2) (PE15_HSABCtNo2)
   2.1786e-06 prot_Q8NB49 [extracellular] + pmet_PE15_HSABCt [cytosol] → ADP [cytosol] + H+ [cytosol] + Pi [cytosol] + 1-Pentadecanoylglycerophosphoethanolamine (C15:0 Pe) [extracellular]
   Genes: ATP11C

3066. Transport of 1-Hexadecenoylglycerophosphoethanolamine (C16:1 Pe, Delta 9), Vescicular (PE161_HSt1e), EC 3.6.3.44, 3.6.3.1
   1-Hexadecenoylglycerophosphoethanolamine (C16:1 Pe, Delta 9) [extracellular] → 1-Hexadecenoylglycerophosphoethanolamine (C16:1 Pe, Delta 9) [cytosol]

3067. Transport of 1-Hexadecenoylglycerophosphoethanolamine (C16:1 Pe, Delta 9) (arm) (arm_PE161_HSABCt)
   ATP + H2O + 1-Hexadecenoylglycerophosphoethanolamine (C16:1 Pe, Delta 9) → pmet_PE161_HSABCt  (cytosol)
   Genes: ATP11A or ATP11C

3068. Transport of 1-Hexadecenoylglycerophosphoethanolamine (C16:1 Pe, Delta 9) (No1) (PE161_HSABCtNo1)
   2.1786e-06 prot_P98196 [extracellular] + pmet_PE161_HSABCt [cytosol] → ADP [cytosol] + H+ [cytosol] + Pi [cytosol] + 1-Hexadecenoylglycerophosphoethanolamine (C16:1 Pe, Delta 9) [extracellular]
   Genes: ATP11A

3069. Transport of 1-Hexadecenoylglycerophosphoethanolamine (C16:1 Pe, Delta 9) (No2) (PE161_HSABCtNo2)
   2.1786e-06 prot_Q8NB49 [extracellular] + pmet_PE161_HSABCt [cytosol] → ADP [cytosol] + H+ [cytosol] + Pi [cytosol] + 1-Hexadecenoylglycerophosphoethanolamine (C16:1 Pe, Delta 9) [extracellular]
   Genes: ATP11C

3070. Transport of 1-Heptadecanoylglycerophosphoethanolamine (C17:0 Pe), Vescicular (PE17_HSt1e), EC 3.6.3.44, 3.6.3.1
   1-Heptadecanoylglycerophosphoethanolamine (C17:0 Pe) [extracellular] → 1-Heptadecanoylglycerophosphoethanolamine (C17:0 Pe) [cytosol]

3071. Transport of 1-Heptadecanoylglycerophosphoethanolamine (C17:0 Pe) (arm) (arm_PE17_HSABCt)
   ATP + H2O + 1-Heptadecanoylglycerophosphoethanolamine (C17:0 Pe) → pmet_PE17_HSABCt  (cytosol)
   Genes: ATP11A or ATP11C

3072. Transport of 1-Heptadecanoylglycerophosphoethanolamine (C17:0 Pe) (No1) (PE17_HSABCtNo1)
   2.1786e-06 prot_P98196 [extracellular] + pmet_PE17_HSABCt [cytosol] → ADP [cytosol] + H+ [cytosol] + Pi [cytosol] + 1-Heptadecanoylglycerophosphoethanolamine (C17:0 Pe) [extracellular]
   Genes: ATP11A

3073. Transport of 1-Heptadecanoylglycerophosphoethanolamine (C17:0 Pe) (No2) (PE17_HSABCtNo2)
   2.1786e-06 prot_Q8NB49 [extracellular] + pmet_PE17_HSABCt [cytosol] → ADP [cytosol] + H+ [cytosol] + Pi [cytosol] + 1-Heptadecanoylglycerophosphoethanolamine (C17:0 Pe) [extracellular]
   Genes: ATP11C

3074. 1-Eicosatrienoylglycerophosphoethanolamine (Delta 11, 14, 17), Lpe (20:3), Vescicular (PE203_HSt1e), EC 3.6.3.44, 3.6.3.1
   1-Eicosatrienoylglycerophosphoethanolamine (Delta 11, 14, 17), Lpe (20:3) [extracellular] → 1-Eicosatrienoylglycerophosphoethanolamine (Delta 11, 14, 17), Lpe (20:3) [cytosol]

3075. 1-Eicosatrienoylglycerophosphoethanolamine (Delta 11, 14, 17), Lpe (20:3) (arm) (arm_PE203_HSABCt)
   ATP + H2O + 1-Eicosatrienoylglycerophosphoethanolamine (Delta 11, 14, 17), Lpe (20:3) → pmet_PE203_HSABCt  (cytosol)
   Genes: ATP11A or ATP11C

3076. 1-Eicosatrienoylglycerophosphoethanolamine (Delta 11, 14, 17), Lpe (20:3) (No1) (PE203_HSABCtNo1)
   2.1786e-06 prot_P98196 [extracellular] + pmet_PE203_HSABCt [cytosol] → ADP [cytosol] + H+ [cytosol] + Pi [cytosol] + 1-Eicosatrienoylglycerophosphoethanolamine (Delta 11, 14, 17), Lpe (20:3) [extracellular]
   Genes: ATP11A

3077. 1-Eicosatrienoylglycerophosphoethanolamine (Delta 11, 14, 17), Lpe (20:3) (No2) (PE203_HSABCtNo2)
   2.1786e-06 prot_Q8NB49 [extracellular] + pmet_PE203_HSABCt [cytosol] → ADP [cytosol] + H+ [cytosol] + Pi [cytosol] + 1-Eicosatrienoylglycerophosphoethanolamine (Delta 11, 14, 17), Lpe (20:3) [extracellular]
   Genes: ATP11C

3078. Transport of 1-Docosahexenoylglyceroethanolamine (Delta 4, 7, 10, 13, 16, 19), Lpe (22:6), Vescicular (PE226_HSt1e), EC 3.6.3.44, 3.6.3.1
   1-Docosahexenoylglyceroethanolamine (Delta 4, 7, 10, 13, 16, 19), Lpe (22:6) [extracellular] → 1-Docosahexenoylglyceroethanolamine (Delta 4, 7, 10, 13, 16, 19), Lpe (22:6) [cytosol]

3079. Transport of 1-Docosahexenoylglyceroethanolamine (Delta 4, 7, 10, 13, 16, 19), Lpe (22:6) (arm) (arm_PE226_HSABCt)
   ATP + H2O + 1-Docosahexenoylglyceroethanolamine (Delta 4, 7, 10, 13, 16, 19), Lpe (22:6) → pmet_PE226_HSABCt  (cytosol)
   Genes: ATP11A or ATP11C

3080. Transport of 1-Docosahexenoylglyceroethanolamine (Delta 4, 7, 10, 13, 16, 19), Lpe (22:6) (No1) (PE226_HSABCtNo1)
   2.1786e-06 prot_P98196 [extracellular] + pmet_PE226_HSABCt [cytosol] → ADP [cytosol] + H+ [cytosol] + Pi [cytosol] + 1-Docosahexenoylglyceroethanolamine (Delta 4, 7, 10, 13, 16, 19), Lpe (22:6) [extracellular]
   Genes: ATP11A

3081. Transport of 1-Docosahexenoylglyceroethanolamine (Delta 4, 7, 10, 13, 16, 19), Lpe (22:6) (No2) (PE226_HSABCtNo2)
   2.1786e-06 prot_Q8NB49 [extracellular] + pmet_PE226_HSABCt [cytosol] → ADP [cytosol] + H+ [cytosol] + Pi [cytosol] + 1-Docosahexenoylglyceroethanolamine (Delta 4, 7, 10, 13, 16, 19), Lpe (22:6) [extracellular]
   Genes: ATP11C

3082. Transport of 2-Linoleoylglycerophosphoethanolamine, Vescicular (PE2LINL_HSt1e), EC 3.6.3.44, 3.6.3.1
   2-Linoleoylglycerophosphoethanolamine [extracellular] → 2-Linoleoylglycerophosphoethanolamine [cytosol]

3083. Transport of 2-Linoleoylglycerophosphoethanolamine (arm) (arm_PE2LINL_HSABCt)
   ATP + H2O + 2-Linoleoylglycerophosphoethanolamine → pmet_PE2LINL_HSABCt  (cytosol)
   Genes: ATP11A or ATP11C

3084. Transport of 2-Linoleoylglycerophosphoethanolamine (No1) (PE2LINL_HSABCtNo1)
   2.1786e-06 prot_P98196 [extracellular] + pmet_PE2LINL_HSABCt [cytosol] → ADP [cytosol] + H+ [cytosol] + Pi [cytosol] + 2-Linoleoylglycerophosphoethanolamine [extracellular]
   Genes: ATP11A

3085. Transport of 2-Linoleoylglycerophosphoethanolamine (No2) (PE2LINL_HSABCtNo2)
   2.1786e-06 prot_Q8NB49 [extracellular] + pmet_PE2LINL_HSABCt [cytosol] → ADP [cytosol] + H+ [cytosol] + Pi [cytosol] + 2-Linoleoylglycerophosphoethanolamine [extracellular]
   Genes: ATP11C

3086. Transport of 1-Arachidonoyl-Sn-Glycero-3-Phosphoethanolamine, Vescicular (PEAR_HSt1e), EC 3.6.3.44, 3.6.3.1
   1-Arachidonoyl-Sn-Glycero-3-Phosphoethanolamine [extracellular] → 1-Arachidonoyl-Sn-Glycero-3-Phosphoethanolamine [cytosol]

3087. Transport of 1-Arachidonoyl-Sn-Glycero-3-Phosphoethanolamine (arm) (arm_PEAR_HSABCt)
   ATP + H2O + 1-Arachidonoyl-Sn-Glycero-3-Phosphoethanolamine → pmet_PEAR_HSABCt  (cytosol)
   Genes: ATP11A or ATP11C

3088. Transport of 1-Arachidonoyl-Sn-Glycero-3-Phosphoethanolamine (No1) (PEAR_HSABCtNo1)
   2.1786e-06 prot_P98196 [extracellular] + pmet_PEAR_HSABCt [cytosol] → ADP [cytosol] + H+ [cytosol] + Pi [cytosol] + 1-Arachidonoyl-Sn-Glycero-3-Phosphoethanolamine [extracellular]
   Genes: ATP11A

3089. Transport of 1-Arachidonoyl-Sn-Glycero-3-Phosphoethanolamine (No2) (PEAR_HSABCtNo2)
   2.1786e-06 prot_Q8NB49 [extracellular] + pmet_PEAR_HSABCt [cytosol] → ADP [cytosol] + H+ [cytosol] + Pi [cytosol] + 1-Arachidonoyl-Sn-Glycero-3-Phosphoethanolamine [extracellular]
   Genes: ATP11C

3090. Transport of 1-Dihomo-Linolenoylglycerophosphoethanolamine (20:3, Delta 8, 11, 14), Vescicular (PEDH203_HSt1e), EC 3.6.3.44, 3.6.3.1
   1-Dihomo-Linolenoylglycerophosphoethanolamine (20:3, Delta 8, 11, 14) [extracellular] → 1-Dihomo-Linolenoylglycerophosphoethanolamine (20:3, Delta 8, 11, 14) [cytosol]

3091. Transport of 1-Dihomo-Linolenoylglycerophosphoethanolamine (20:3, Delta 8, 11, 14) (arm) (arm_PEDH203_HSABCt)
   ATP + H2O + 1-Dihomo-Linolenoylglycerophosphoethanolamine (20:3, Delta 8, 11, 14) → pmet_PEDH203_HSABCt  (cytosol)
   Genes: ATP11A or ATP11C

3092. Transport of 1-Dihomo-Linolenoylglycerophosphoethanolamine (20:3, Delta 8, 11, 14) (No1) (PEDH203_HSABCtNo1)
   2.1786e-06 prot_P98196 [extracellular] + pmet_PEDH203_HSABCt [cytosol] → ADP [cytosol] + H+ [cytosol] + Pi [cytosol] + 1-Dihomo-Linolenoylglycerophosphoethanolamine (20:3, Delta 8, 11, 14) [extracellular]
   Genes: ATP11A

3093. Transport of 1-Dihomo-Linolenoylglycerophosphoethanolamine (20:3, Delta 8, 11, 14) (No2) (PEDH203_HSABCtNo2)
   2.1786e-06 prot_Q8NB49 [extracellular] + pmet_PEDH203_HSABCt [cytosol] → ADP [cytosol] + H+ [cytosol] + Pi [cytosol] + 1-Dihomo-Linolenoylglycerophosphoethanolamine (20:3, Delta 8, 11, 14) [extracellular]
   Genes: ATP11C

3094. Transport of 1-Linoleoylglycerophosphoethanolamine (Delta 9, 12), Vescicular (PELINL_HSt1e), EC 3.6.3.44, 3.6.3.1
   1-Linoleoylglycerophosphoethanolamine (Delta 9,12) [extracellular] → 1-Linoleoylglycerophosphoethanolamine (Delta 9,12) [cytosol]

3095. Transport of 1-Linoleoylglycerophosphoethanolamine (Delta 9, 12) (arm) (arm_PELINL_HSABCt)
   ATP + H2O + 1-Linoleoylglycerophosphoethanolamine (Delta 9,12) → pmet_PELINL_HSABCt  (cytosol)
   Genes: ATP11A or ATP11C

3096. Transport of 1-Linoleoylglycerophosphoethanolamine (Delta 9, 12) (No1) (PELINL_HSABCtNo1)
   2.1786e-06 prot_P98196 [extracellular] + pmet_PELINL_HSABCt [cytosol] → ADP [cytosol] + H+ [cytosol] + Pi [cytosol] + 1-Linoleoylglycerophosphoethanolamine (Delta 9,12) [extracellular]
   Genes: ATP11A

3097. Transport of 1-Linoleoylglycerophosphoethanolamine (Delta 9, 12) (No2) (PELINL_HSABCtNo2)
   2.1786e-06 prot_Q8NB49 [extracellular] + pmet_PELINL_HSABCt [cytosol] → ADP [cytosol] + H+ [cytosol] + Pi [cytosol] + 1-Linoleoylglycerophosphoethanolamine (Delta 9,12) [extracellular]
   Genes: ATP11C

3098. Transport of 1-Oleoylglycerophosphoethanolamine (Delta 9), Vescicular (PEOLE_HSt1e), EC 3.6.3.1
   1-Oleoylglycerophosphoethanolamine (Delta 9) [extracellular] → 1-Oleoylglycerophosphoethanolamine (Delta 9) [cytosol]

3099. Transport of 1-Oleoylglycerophosphoethanolamine (Delta 9) (arm) (arm_PEOLE_HSABCt)
   ATP + H2O + 1-Oleoylglycerophosphoethanolamine (Delta 9) → pmet_PEOLE_HSABCt  (cytosol)
   Genes: ATP11A or ATP11C

3100. Transport of 1-Oleoylglycerophosphoethanolamine (Delta 9) (No1) (PEOLE_HSABCtNo1)
   2.1786e-06 prot_P98196 [extracellular] + pmet_PEOLE_HSABCt [cytosol] → ADP [cytosol] + H+ [cytosol] + Pi [cytosol] + 1-Oleoylglycerophosphoethanolamine (Delta 9) [extracellular]
   Genes: ATP11A

3101. Transport of 1-Oleoylglycerophosphoethanolamine (Delta 9) (No2) (PEOLE_HSABCtNo2)
   2.1786e-06 prot_Q8NB49 [extracellular] + pmet_PEOLE_HSABCt [cytosol] → ADP [cytosol] + H+ [cytosol] + Pi [cytosol] + 1-Oleoylglycerophosphoethanolamine (Delta 9) [extracellular]
   Genes: ATP11C

3102. Transport of 1-Palmitoylglycerophosphoethanolamine, Vescicular (PELPALM_HSt1e), EC 3.6.3.1
   1-Palmitoylglycerophosphoethanolamine [extracellular] → 1-Palmitoylglycerophosphoethanolamine [cytosol]

3103. Transport of 1-Palmitoylglycerophosphoethanolamine (arm) (arm_PELPALM_HSABCt)
   ATP + H2O + 1-Palmitoylglycerophosphoethanolamine → pmet_PELPALM_HSABCt  (cytosol)
   Genes: ATP11A or ATP11C

3104. Transport of 1-Palmitoylglycerophosphoethanolamine (No1) (PELPALM_HSABCtNo1)
   2.1786e-06 prot_P98196 [extracellular] + pmet_PELPALM_HSABCt [cytosol] → ADP [cytosol] + H+ [cytosol] + Pi [cytosol] + 1-Palmitoylglycerophosphoethanolamine [extracellular]
   Genes: ATP11A

3105. Transport of 1-Palmitoylglycerophosphoethanolamine (No2) (PELPALM_HSABCtNo2)
   2.1786e-06 prot_Q8NB49 [extracellular] + pmet_PELPALM_HSABCt [cytosol] → ADP [cytosol] + H+ [cytosol] + Pi [cytosol] + 1-Palmitoylglycerophosphoethanolamine [extracellular]
   Genes: ATP11C

3106. Transport of 1-Stearoylglycerophosphoethanolamine, Vescicular (PESTE_HSt1e), EC 3.6.3.1
   1-Stearoylglycerophosphoethanolamine [extracellular] → 1-Stearoylglycerophosphoethanolamine [cytosol]

3107. Transport of 1-Stearoylglycerophosphoethanolamine (arm) (arm_PESTE_HSABCt)
   ATP + H2O + 1-Stearoylglycerophosphoethanolamine → pmet_PESTE_HSABCt  (cytosol)
   Genes: ATP11A or ATP11C